Anthocyanin biosynthesis in Ligilactobacillus salivarius SMXD51
Subsystem of Lactobacillus salivarius SMXD51 (Tjmoutinho/Lactobacillus), a genome-scale metabolic model of Ligilactobacillus salivarius SMXD51. It holds 6 reactions and 1 gene.
The model file names no subsystems; reactions are grouped by the subsystem or pathway that their identifiers have in BiGG, VMH, KEGG or MetaCyc, so a group may be only a fragment of its pathway.

1. hydroxycinnamoyl-CoA:anthocyanidin 3,5-diglucoside 5-O-glucoside-6'''-O-hydroxycinnamoyltransferase, EC 2.3.1.153
   4-Coumaroyl-CoA + Pelargonin ⇌ CoA + Pelargonidin 3-O-beta-D-glucoside 5-O-(6-coumaroyl-beta-D-glucoside)  (cytosol)
   Genes: 1108963_._3_._peg_._1021

2. hydroxycinnamoyl-CoA:anthocyanidin 3,5-diglucoside 5-O-glucoside-6'''-O-hydroxycinnamoyltransferase, EC 2.3.1.153
   Caffeoyl-CoA + Cyanin ⇌ CoA + Cyanidin 3-glucoside 5-caffeoylglucoside  (cytosol)
   Genes: 1108963_._3_._peg_._1021

3. hydroxycinnamoyl-CoA:anthocyanidin 3,5-diglucoside 5-O-glucoside-6'''-O-hydroxycinnamoyltransferase, EC 2.3.1.153
   Caffeoyl-CoA + Delphin ⇌ CoA + Delphinidin 3-glucoside 5-caffoyl-glucoside  (cytosol)
   Genes: 1108963_._3_._peg_._1021

4. hydroxycinnamoyl-CoA:anthocyanidin 3,5-diglucoside 5-O-glucoside-6'''-O-hydroxycinnamoyltransferase, EC 2.3.1.153
   4-Coumaroyl-CoA + Delphin ⇌ CoA + Delphinidin 3-O-beta-D-glucoside 5-O-(6-coumaroyl-beta-D-glucoside)  (cytosol)
   Genes: 1108963_._3_._peg_._1021

5. hydroxycinnamoyl-CoA:anthocyanidin 3,5-diglucoside 5-O-glucoside-6'''-O-hydroxycinnamoyltransferase, EC 2.3.1.153
   Caffeoyl-CoA + Pelargonin ⇌ CoA + Pelargonidin 3-glucoside 5-caffeoylglucoside  (cytosol)
   Genes: 1108963_._3_._peg_._1021

6. hydroxycinnamoyl-CoA:anthocyanidin 3,5-diglucoside 5-O-glucoside-6'''-O-hydroxycinnamoyltransferase, EC 2.3.1.153
   4-Coumaroyl-CoA + Cyanin ⇌ CoA + Cyanidin 3-O-beta-D-glucoside 5-O-(6-coumaroyl-beta-D-glucoside)  (cytosol)
   Genes: 1108963_._3_._peg_._1021